Organism: Homo sapiens

## Associated metabolites
TG(20:3(5Z,8Z,11Z)/22:1(13Z)/18:3(6Z,9Z,12Z)) (PMID 12235169); TG(20:3(5Z,8Z,11Z)/22:1(13Z)/20:2n6) (PMID 12235169); TG(20:3(5Z,8Z,11Z)/22:1(13Z)/20:3n6) (PMID 12235169); TG(20:3(5Z,8Z,11Z)/22:1(13Z)/20:4(5Z,8Z,11Z,14Z)) (PMID 12235169); TG(20:3(5Z,8Z,11Z)/22:1(13Z)/22:2(13Z,16Z)) (PMID 12235169); TG(20:3(5Z,8Z,11Z)/22:1(13Z)/22:4(7Z,10Z,13Z,16Z)) (PMID 12235169); TG(20:3(5Z,8Z,11Z)/22:1(13Z)/22:5(4Z,7Z,10Z,13Z,16Z)) (PMID 12235169); TG(20:3(5Z,8Z,11Z)/22:1(13Z)/18:3(9Z,12Z,15Z)) (PMID 12235169); TG(20:3(5Z,8Z,11Z)/22:1(13Z)/18:4(6Z,9Z,12Z,15Z)) (PMID 12235169); TG(20:3(5Z,8Z,11Z)/22:1(13Z)/20:4(8Z,11Z,14Z,17Z)) (PMID 12235169); TG(20:3(5Z,8Z,11Z)/22:1(13Z)/20:5(5Z,8Z,11Z,14Z,17Z)) (PMID 12235169); TG(20:3(5Z,8Z,11Z)/22:1(13Z)/22:5(7Z,10Z,13Z,16Z,19Z)) (PMID 12235169); TG(20:3(5Z,8Z,11Z)/22:1(13Z)/22:6(4Z,7Z,10Z,13Z,16Z,19Z)) (PMID 12235169); TG(20:3(5Z,8Z,11Z)/22:1(13Z)/O-18:0) (PMID 12235169); TG(20:3(5Z,8Z,11Z)/24:1(15Z)/20:3(5Z,8Z,11Z)) (PMID 12235169); TG(20:3(5Z,8Z,11Z)/24:1(15Z)/22:1(13Z)) (PMID 12235169); TG(20:3(5Z,8Z,11Z)/24:1(15Z)/24:1(15Z)) (PMID 12235169); TG(20:3(5Z,8Z,11Z)/24:1(15Z)/18:2(9Z,12Z)) (PMID 12235169); TG(20:3(5Z,8Z,11Z)/24:1(15Z)/18:3(6Z,9Z,12Z)) (PMID 12235169); TG(20:3(5Z,8Z,11Z)/24:1(15Z)/20:2n6) (PMID 12235169); TG(20:3(5Z,8Z,11Z)/24:1(15Z)/20:3n6) (PMID 12235169); TG(20:3(5Z,8Z,11Z)/24:1(15Z)/20:4(5Z,8Z,11Z,14Z)) (PMID 12235169); TG(20:3(5Z,8Z,11Z)/24:1(15Z)/22:2(13Z,16Z)) (PMID 12235169); TG(20:3(5Z,8Z,11Z)/24:1(15Z)/22:4(7Z,10Z,13Z,16Z)) (PMID 12235169); TG(20:3(5Z,8Z,11Z)/24:1(15Z)/22:5(4Z,7Z,10Z,13Z,16Z)) (PMID 12235169); TG(20:3(5Z,8Z,11Z)/24:1(15Z)/18:3(9Z,12Z,15Z)) (PMID 12235169); TG(20:3(5Z,8Z,11Z)/24:1(15Z)/18:4(6Z,9Z,12Z,15Z)) (PMID 12235169); TG(20:3(5Z,8Z,11Z)/24:1(15Z)/20:4(8Z,11Z,14Z,17Z)) (PMID 12235169); TG(20:3(5Z,8Z,11Z)/24:1(15Z)/20:5(5Z,8Z,11Z,14Z,17Z)) (PMID 12235169); TG(20:3(5Z,8Z,11Z)/24:1(15Z)/22:5(7Z,10Z,13Z,16Z,19Z)) (PMID 12235169); TG(20:3(5Z,8Z,11Z)/24:1(15Z)/22:6(4Z,7Z,10Z,13Z,16Z,19Z)) (PMID 12235169); TG(20:3(5Z,8Z,11Z)/24:1(15Z)/O-18:0) (PMID 12235169); TG(20:3(5Z,8Z,11Z)/18:2(9Z,12Z)/20:3(5Z,8Z,11Z)) (PMID 12235169); TG(20:3(5Z,8Z,11Z)/18:2(9Z,12Z)/22:1(13Z)) (PMID 12235169); TG(20:3(5Z,8Z,11Z)/18:2(9Z,12Z)/24:1(15Z)) (PMID 12235169); TG(20:3(5Z,8Z,11Z)/18:2(9Z,12Z)/18:2(9Z,12Z)) (PMID 12235169); TG(20:3(5Z,8Z,11Z)/18:2(9Z,12Z)/18:3(6Z,9Z,12Z)) (PMID 12235169); TG(20:3(5Z,8Z,11Z)/18:2(9Z,12Z)/20:2n6) (PMID 12235169); TG(20:3(5Z,8Z,11Z)/18:2(9Z,12Z)/20:3n6) (PMID 12235169); TG(20:3(5Z,8Z,11Z)/18:2(9Z,12Z)/20:4(5Z,8Z,11Z,14Z)) (PMID 12235169); TG(20:3(5Z,8Z,11Z)/18:2(9Z,12Z)/22:2(13Z,16Z)) (PMID 12235169); TG(20:3(5Z,8Z,11Z)/18:2(9Z,12Z)/22:4(7Z,10Z,13Z,16Z)) (PMID 12235169); TG(20:3(5Z,8Z,11Z)/18:2(9Z,12Z)/22:5(4Z,7Z,10Z,13Z,16Z)) (PMID 12235169); TG(20:3(5Z,8Z,11Z)/18:2(9Z,12Z)/18:3(9Z,12Z,15Z)) (PMID 12235169); TG(20:3(5Z,8Z,11Z)/18:2(9Z,12Z)/18:4(6Z,9Z,12Z,15Z)) (PMID 12235169); TG(20:3(5Z,8Z,11Z)/18:2(9Z,12Z)/20:4(8Z,11Z,14Z,17Z)) (PMID 12235169); TG(20:3(5Z,8Z,11Z)/18:2(9Z,12Z)/20:5(5Z,8Z,11Z,14Z,17Z)) (PMID 12235169); TG(20:3(5Z,8Z,11Z)/18:2(9Z,12Z)/22:5(7Z,10Z,13Z,16Z,19Z)) (PMID 12235169); TG(20:3(5Z,8Z,11Z)/18:2(9Z,12Z)/22:6(4Z,7Z,10Z,13Z,16Z,19Z)) (PMID 12235169); TG(20:3(5Z,8Z,11Z)/18:2(9Z,12Z)/O-18:0) (PMID 12235169); TG(20:3(5Z,8Z,11Z)/18:3(6Z,9Z,12Z)/20:3(5Z,8Z,11Z)) (PMID 12235169); TG(20:3(5Z,8Z,11Z)/18:3(6Z,9Z,12Z)/22:1(13Z)) (PMID 12235169); TG(20:3(5Z,8Z,11Z)/18:3(6Z,9Z,12Z)/24:1(15Z)) (PMID 12235169); TG(20:3(5Z,8Z,11Z)/18:3(6Z,9Z,12Z)/18:2(9Z,12Z)) (PMID 12235169); TG(20:3(5Z,8Z,11Z)/18:3(6Z,9Z,12Z)/18:3(6Z,9Z,12Z)) (PMID 12235169); TG(20:3(5Z,8Z,11Z)/18:3(6Z,9Z,12Z)/20:2n6) (PMID 12235169); TG(20:3(5Z,8Z,11Z)/18:3(6Z,9Z,12Z)/20:3n6) (PMID 12235169); TG(20:3(5Z,8Z,11Z)/18:3(6Z,9Z,12Z)/20:4(5Z,8Z,11Z,14Z)) (PMID 12235169); TG(20:3(5Z,8Z,11Z)/18:3(6Z,9Z,12Z)/22:2(13Z,16Z)) (PMID 12235169); TG(20:3(5Z,8Z,11Z)/18:3(6Z,9Z,12Z)/22:4(7Z,10Z,13Z,16Z)) (PMID 12235169); TG(20:3(5Z,8Z,11Z)/18:3(6Z,9Z,12Z)/22:5(4Z,7Z,10Z,13Z,16Z)) (PMID 12235169); TG(20:3(5Z,8Z,11Z)/18:3(6Z,9Z,12Z)/18:3(9Z,12Z,15Z)) (PMID 12235169); TG(20:3(5Z,8Z,11Z)/18:3(6Z,9Z,12Z)/18:4(6Z,9Z,12Z,15Z)) (PMID 12235169); TG(20:3(5Z,8Z,11Z)/18:3(6Z,9Z,12Z)/20:4(8Z,11Z,14Z,17Z)) (PMID 12235169); TG(20:3(5Z,8Z,11Z)/18:3(6Z,9Z,12Z)/20:5(5Z,8Z,11Z,14Z,17Z)) (PMID 12235169); TG(20:3(5Z,8Z,11Z)/18:3(6Z,9Z,12Z)/22:5(7Z,10Z,13Z,16Z,19Z)) (PMID 12235169); TG(20:3(5Z,8Z,11Z)/18:3(6Z,9Z,12Z)/22:6(4Z,7Z,10Z,13Z,16Z,19Z)) (PMID 12235169); TG(20:3(5Z,8Z,11Z)/18:3(6Z,9Z,12Z)/O-18:0) (PMID 12235169); TG(20:3(5Z,8Z,11Z)/20:2n6/20:3(5Z,8Z,11Z)) (PMID 12235169); TG(20:3(5Z,8Z,11Z)/20:2n6/22:1(13Z)) (PMID 12235169); TG(20:3(5Z,8Z,11Z)/20:2n6/24:1(15Z)) (PMID 12235169); TG(20:3(5Z,8Z,11Z)/20:2n6/18:2(9Z,12Z)) (PMID 12235169); TG(20:3(5Z,8Z,11Z)/20:2n6/18:3(6Z,9Z,12Z)) (PMID 12235169); TG(20:3(5Z,8Z,11Z)/20:2n6/20:2n6) (PMID 12235169); TG(20:3(5Z,8Z,11Z)/20:2n6/20:3n6) (PMID 12235169); TG(20:3(5Z,8Z,11Z)/20:2n6/20:4(5Z,8Z,11Z,14Z)) (PMID 12235169); TG(20:3(5Z,8Z,11Z)/20:2n6/22:2(13Z,16Z)) (PMID 12235169); TG(20:3(5Z,8Z,11Z)/20:2n6/22:4(7Z,10Z,13Z,16Z)) (PMID 12235169); TG(20:3(5Z,8Z,11Z)/20:2n6/22:5(4Z,7Z,10Z,13Z,16Z)) (PMID 12235169); TG(20:3(5Z,8Z,11Z)/20:2n6/18:3(9Z,12Z,15Z)) (PMID 12235169); TG(20:3(5Z,8Z,11Z)/20:2n6/18:4(6Z,9Z,12Z,15Z)) (PMID 12235169); TG(20:3(5Z,8Z,11Z)/20:2n6/20:4(8Z,11Z,14Z,17Z)) (PMID 12235169); TG(20:3(5Z,8Z,11Z)/20:2n6/20:5(5Z,8Z,11Z,14Z,17Z)) (PMID 12235169); TG(20:3(5Z,8Z,11Z)/20:2n6/22:5(7Z,10Z,13Z,16Z,19Z)) (PMID 12235169); TG(20:3(5Z,8Z,11Z)/20:2n6/22:6(4Z,7Z,10Z,13Z,16Z,19Z)) (PMID 12235169); TG(20:3(5Z,8Z,11Z)/20:2n6/O-18:0) (PMID 12235169); TG(20:3(5Z,8Z,11Z)/20:3n6/20:3(5Z,8Z,11Z)) (PMID 12235169); TG(20:3(5Z,8Z,11Z)/20:3n6/22:1(13Z)) (PMID 12235169); TG(20:3(5Z,8Z,11Z)/20:3n6/24:1(15Z)) (PMID 12235169); TG(20:3(5Z,8Z,11Z)/20:3n6/18:2(9Z,12Z)) (PMID 12235169); TG(20:3(5Z,8Z,11Z)/20:3n6/18:3(6Z,9Z,12Z)) (PMID 12235169); TG(20:3(5Z,8Z,11Z)/20:3n6/20:2n6) (PMID 12235169); TG(20:3(5Z,8Z,11Z)/20:3n6/20:3n6) (PMID 12235169); TG(20:3(5Z,8Z,11Z)/20:3n6/20:4(5Z,8Z,11Z,14Z)) (PMID 12235169); TG(20:3(5Z,8Z,11Z)/20:3n6/22:2(13Z,16Z)) (PMID 12235169); TG(20:3(5Z,8Z,11Z)/20:3n6/22:4(7Z,10Z,13Z,16Z)) (PMID 12235169); TG(20:3(5Z,8Z,11Z)/20:3n6/22:5(4Z,7Z,10Z,13Z,16Z)) (PMID 12235169); TG(20:3(5Z,8Z,11Z)/20:3n6/18:3(9Z,12Z,15Z)) (PMID 12235169); TG(20:3(5Z,8Z,11Z)/20:3n6/18:4(6Z,9Z,12Z,15Z)) (PMID 12235169); TG(20:3(5Z,8Z,11Z)/20:3n6/20:4(8Z,11Z,14Z,17Z)) (PMID 12235169); TG(20:3(5Z,8Z,11Z)/20:3n6/20:5(5Z,8Z,11Z,14Z,17Z)) (PMID 12235169); TG(20:3(5Z,8Z,11Z)/20:3n6/22:5(7Z,10Z,13Z,16Z,19Z)) (PMID 12235169); TG(20:3(5Z,8Z,11Z)/20:3n6/22:6(4Z,7Z,10Z,13Z,16Z,19Z)) (PMID 12235169); TG(20:3(5Z,8Z,11Z)/20:3n6/O-18:0) (PMID 12235169); TG(20:3(5Z,8Z,11Z)/20:4(5Z,8Z,11Z,14Z)/20:3(5Z,8Z,11Z)) (PMID 12235169); TG(20:3(5Z,8Z,11Z)/20:4(5Z,8Z,11Z,14Z)/22:1(13Z)) (PMID 12235169); TG(20:3(5Z,8Z,11Z)/20:4(5Z,8Z,11Z,14Z)/24:1(15Z)) (PMID 12235169); TG(20:3(5Z,8Z,11Z)/20:4(5Z,8Z,11Z,14Z)/18:2(9Z,12Z)) (PMID 12235169); TG(20:3(5Z,8Z,11Z)/20:4(5Z,8Z,11Z,14Z)/18:3(6Z,9Z,12Z)) (PMID 12235169); TG(20:3(5Z,8Z,11Z)/20:4(5Z,8Z,11Z,14Z)/20:2n6) (PMID 12235169); TG(20:3(5Z,8Z,11Z)/20:4(5Z,8Z,11Z,14Z)/20:3n6) (PMID 12235169); TG(20:3(5Z,8Z,11Z)/20:4(5Z,8Z,11Z,14Z)/20:4(5Z,8Z,11Z,14Z)) (PMID 12235169); TG(20:3(5Z,8Z,11Z)/20:4(5Z,8Z,11Z,14Z)/22:2(13Z,16Z)) (PMID 12235169); TG(20:3(5Z,8Z,11Z)/20:4(5Z,8Z,11Z,14Z)/22:4(7Z,10Z,13Z,16Z)) (PMID 12235169); TG(20:3(5Z,8Z,11Z)/20:4(5Z,8Z,11Z,14Z)/22:5(4Z,7Z,10Z,13Z,16Z)) (PMID 12235169); TG(20:3(5Z,8Z,11Z)/20:4(5Z,8Z,11Z,14Z)/18:3(9Z,12Z,15Z)) (PMID 12235169); TG(20:3(5Z,8Z,11Z)/20:4(5Z,8Z,11Z,14Z)/18:4(6Z,9Z,12Z,15Z)) (PMID 12235169); TG(20:3(5Z,8Z,11Z)/20:4(5Z,8Z,11Z,14Z)/20:4(8Z,11Z,14Z,17Z)) (PMID 12235169); TG(20:3(5Z,8Z,11Z)/20:4(5Z,8Z,11Z,14Z)/20:5(5Z,8Z,11Z,14Z,17Z)) (PMID 12235169); TG(20:3(5Z,8Z,11Z)/20:4(5Z,8Z,11Z,14Z)/22:5(7Z,10Z,13Z,16Z,19Z)) (PMID 12235169); TG(20:3(5Z,8Z,11Z)/20:4(5Z,8Z,11Z,14Z)/22:6(4Z,7Z,10Z,13Z,16Z,19Z)) (PMID 12235169); TG(20:3(5Z,8Z,11Z)/20:4(5Z,8Z,11Z,14Z)/O-18:0) (PMID 12235169); TG(20:3(5Z,8Z,11Z)/22:2(13Z,16Z)/20:3(5Z,8Z,11Z)) (PMID 12235169); TG(20:3(5Z,8Z,11Z)/22:2(13Z,16Z)/22:1(13Z)) (PMID 12235169); TG(20:3(5Z,8Z,11Z)/22:2(13Z,16Z)/24:1(15Z)) (PMID 12235169); TG(20:3(5Z,8Z,11Z)/22:2(13Z,16Z)/18:2(9Z,12Z)) (PMID 12235169); TG(20:3(5Z,8Z,11Z)/22:2(13Z,16Z)/18:3(6Z,9Z,12Z)) (PMID 12235169); TG(20:3(5Z,8Z,11Z)/22:2(13Z,16Z)/20:2n6) (PMID 12235169); TG(20:3(5Z,8Z,11Z)/22:2(13Z,16Z)/20:3n6) (PMID 12235169); TG(20:3(5Z,8Z,11Z)/22:2(13Z,16Z)/20:4(5Z,8Z,11Z,14Z)) (PMID 12235169); TG(20:3(5Z,8Z,11Z)/22:2(13Z,16Z)/22:2(13Z,16Z)) (PMID 12235169); TG(20:3(5Z,8Z,11Z)/22:2(13Z,16Z)/22:4(7Z,10Z,13Z,16Z)) (PMID 12235169); TG(20:3(5Z,8Z,11Z)/22:2(13Z,16Z)/22:5(4Z,7Z,10Z,13Z,16Z)) (PMID 12235169); TG(20:3(5Z,8Z,11Z)/22:2(13Z,16Z)/18:3(9Z,12Z,15Z)) (PMID 12235169); TG(20:3(5Z,8Z,11Z)/22:2(13Z,16Z)/18:4(6Z,9Z,12Z,15Z)) (PMID 12235169); TG(20:3(5Z,8Z,11Z)/22:2(13Z,16Z)/20:4(8Z,11Z,14Z,17Z)) (PMID 12235169); TG(20:3(5Z,8Z,11Z)/22:2(13Z,16Z)/20:5(5Z,8Z,11Z,14Z,17Z)) (PMID 12235169); TG(20:3(5Z,8Z,11Z)/22:2(13Z,16Z)/22:5(7Z,10Z,13Z,16Z,19Z)) (PMID 12235169); TG(20:3(5Z,8Z,11Z)/22:2(13Z,16Z)/22:6(4Z,7Z,10Z,13Z,16Z,19Z)) (PMID 12235169); TG(20:3(5Z,8Z,11Z)/22:2(13Z,16Z)/O-18:0) (PMID 12235169); TG(20:3(5Z,8Z,11Z)/22:4(7Z,10Z,13Z,16Z)/20:3(5Z,8Z,11Z)) (PMID 12235169); TG(20:3(5Z,8Z,11Z)/22:4(7Z,10Z,13Z,16Z)/22:1(13Z)) (PMID 12235169); TG(20:3(5Z,8Z,11Z)/22:4(7Z,10Z,13Z,16Z)/24:1(15Z)) (PMID 12235169); TG(20:3(5Z,8Z,11Z)/22:4(7Z,10Z,13Z,16Z)/18:2(9Z,12Z)) (PMID 12235169); TG(20:3(5Z,8Z,11Z)/22:4(7Z,10Z,13Z,16Z)/18:3(6Z,9Z,12Z)) (PMID 12235169); TG(20:3(5Z,8Z,11Z)/22:4(7Z,10Z,13Z,16Z)/20:2n6) (PMID 12235169); TG(20:3(5Z,8Z,11Z)/22:4(7Z,10Z,13Z,16Z)/20:3n6) (PMID 12235169); TG(20:3(5Z,8Z,11Z)/22:4(7Z,10Z,13Z,16Z)/20:4(5Z,8Z,11Z,14Z)) (PMID 12235169); TG(20:3(5Z,8Z,11Z)/22:4(7Z,10Z,13Z,16Z)/22:2(13Z,16Z)) (PMID 12235169); TG(20:3(5Z,8Z,11Z)/22:4(7Z,10Z,13Z,16Z)/22:4(7Z,10Z,13Z,16Z)) (PMID 12235169); TG(20:3(5Z,8Z,11Z)/22:4(7Z,10Z,13Z,16Z)/22:5(4Z,7Z,10Z,13Z,16Z)) (PMID 12235169); TG(20:3(5Z,8Z,11Z)/22:4(7Z,10Z,13Z,16Z)/18:3(9Z,12Z,15Z)) (PMID 12235169); TG(20:3(5Z,8Z,11Z)/22:4(7Z,10Z,13Z,16Z)/18:4(6Z,9Z,12Z,15Z)) (PMID 12235169); TG(20:3(5Z,8Z,11Z)/22:4(7Z,10Z,13Z,16Z)/20:4(8Z,11Z,14Z,17Z)) (PMID 12235169); TG(20:3(5Z,8Z,11Z)/22:4(7Z,10Z,13Z,16Z)/20:5(5Z,8Z,11Z,14Z,17Z)) (PMID 12235169); TG(20:3(5Z,8Z,11Z)/22:4(7Z,10Z,13Z,16Z)/22:5(7Z,10Z,13Z,16Z,19Z)) (PMID 12235169); TG(20:3(5Z,8Z,11Z)/22:4(7Z,10Z,13Z,16Z)/22:6(4Z,7Z,10Z,13Z,16Z,19Z)) (PMID 12235169); TG(20:3(5Z,8Z,11Z)/22:4(7Z,10Z,13Z,16Z)/O-18:0) (PMID 12235169); TG(20:3(5Z,8Z,11Z)/22:5(4Z,7Z,10Z,13Z,16Z)/20:3(5Z,8Z,11Z)) (PMID 12235169); TG(20:3(5Z,8Z,11Z)/22:5(4Z,7Z,10Z,13Z,16Z)/22:1(13Z)) (PMID 12235169); TG(20:3(5Z,8Z,11Z)/22:5(4Z,7Z,10Z,13Z,16Z)/24:1(15Z)) (PMID 12235169); TG(20:3(5Z,8Z,11Z)/22:5(4Z,7Z,10Z,13Z,16Z)/18:2(9Z,12Z)) (PMID 12235169); TG(20:3(5Z,8Z,11Z)/22:5(4Z,7Z,10Z,13Z,16Z)/18:3(6Z,9Z,12Z)) (PMID 12235169); TG(20:3(5Z,8Z,11Z)/22:5(4Z,7Z,10Z,13Z,16Z)/20:2n6) (PMID 12235169); TG(20:3(5Z,8Z,11Z)/22:5(4Z,7Z,10Z,13Z,16Z)/20:3n6) (PMID 12235169); TG(20:3(5Z,8Z,11Z)/22:5(4Z,7Z,10Z,13Z,16Z)/20:4(5Z,8Z,11Z,14Z)) (PMID 12235169); TG(20:3(5Z,8Z,11Z)/22:5(4Z,7Z,10Z,13Z,16Z)/22:2(13Z,16Z)) (PMID 12235169); TG(20:3(5Z,8Z,11Z)/22:5(4Z,7Z,10Z,13Z,16Z)/22:4(7Z,10Z,13Z,16Z)) (PMID 12235169); TG(20:3(5Z,8Z,11Z)/22:5(4Z,7Z,10Z,13Z,16Z)/22:5(4Z,7Z,10Z,13Z,16Z)) (PMID 12235169); TG(20:3(5Z,8Z,11Z)/22:5(4Z,7Z,10Z,13Z,16Z)/18:3(9Z,12Z,15Z)) (PMID 12235169); TG(20:3(5Z,8Z,11Z)/22:5(4Z,7Z,10Z,13Z,16Z)/18:4(6Z,9Z,12Z,15Z)) (PMID 12235169); TG(20:3(5Z,8Z,11Z)/22:5(4Z,7Z,10Z,13Z,16Z)/20:4(8Z,11Z,14Z,17Z)) (PMID 12235169); TG(20:3(5Z,8Z,11Z)/22:5(4Z,7Z,10Z,13Z,16Z)/20:5(5Z,8Z,11Z,14Z,17Z)) (PMID 12235169); TG(20:3(5Z,8Z,11Z)/22:5(4Z,7Z,10Z,13Z,16Z)/22:5(7Z,10Z,13Z,16Z,19Z)) (PMID 12235169); TG(20:3(5Z,8Z,11Z)/22:5(4Z,7Z,10Z,13Z,16Z)/22:6(4Z,7Z,10Z,13Z,16Z,19Z)) (PMID 12235169); TG(20:3(5Z,8Z,11Z)/22:5(4Z,7Z,10Z,13Z,16Z)/O-18:0) (PMID 12235169); TG(20:3(5Z,8Z,11Z)/18:3(9Z,12Z,15Z)/20:3(5Z,8Z,11Z)) (PMID 12235169); TG(20:3(5Z,8Z,11Z)/18:3(9Z,12Z,15Z)/22:1(13Z)) (PMID 12235169); TG(20:3(5Z,8Z,11Z)/18:3(9Z,12Z,15Z)/24:1(15Z)) (PMID 12235169); TG(20:3(5Z,8Z,11Z)/18:3(9Z,12Z,15Z)/18:2(9Z,12Z)) (PMID 12235169); TG(20:3(5Z,8Z,11Z)/18:3(9Z,12Z,15Z)/18:3(6Z,9Z,12Z)) (PMID 12235169); TG(20:3(5Z,8Z,11Z)/18:3(9Z,12Z,15Z)/20:2n6) (PMID 12235169); TG(20:3(5Z,8Z,11Z)/18:3(9Z,12Z,15Z)/20:3n6) (PMID 12235169); TG(20:3(5Z,8Z,11Z)/18:3(9Z,12Z,15Z)/20:4(5Z,8Z,11Z,14Z)) (PMID 12235169); TG(20:3(5Z,8Z,11Z)/18:3(9Z,12Z,15Z)/22:2(13Z,16Z)) (PMID 12235169); TG(20:3(5Z,8Z,11Z)/18:3(9Z,12Z,15Z)/22:4(7Z,10Z,13Z,16Z)) (PMID 12235169); TG(20:3(5Z,8Z,11Z)/18:3(9Z,12Z,15Z)/22:5(4Z,7Z,10Z,13Z,16Z)) (PMID 12235169); TG(20:3(5Z,8Z,11Z)/18:3(9Z,12Z,15Z)/18:3(9Z,12Z,15Z)) (PMID 12235169); TG(20:3(5Z,8Z,11Z)/18:3(9Z,12Z,15Z)/18:4(6Z,9Z,12Z,15Z)) (PMID 12235169); TG(20:3(5Z,8Z,11Z)/18:3(9Z,12Z,15Z)/20:4(8Z,11Z,14Z,17Z)) (PMID 12235169); TG(20:3(5Z,8Z,11Z)/18:3(9Z,12Z,15Z)/20:5(5Z,8Z,11Z,14Z,17Z)) (PMID 12235169); TG(20:3(5Z,8Z,11Z)/18:3(9Z,12Z,15Z)/22:5(7Z,10Z,13Z,16Z,19Z)) (PMID 12235169); TG(20:3(5Z,8Z,11Z)/18:3(9Z,12Z,15Z)/22:6(4Z,7Z,10Z,13Z,16Z,19Z)) (PMID 12235169); TG(20:3(5Z,8Z,11Z)/18:3(9Z,12Z,15Z)/O-18:0) (PMID 12235169); TG(20:3(5Z,8Z,11Z)/18:4(6Z,9Z,12Z,15Z)/20:3(5Z,8Z,11Z)) (PMID 12235169); TG(20:3(5Z,8Z,11Z)/18:4(6Z,9Z,12Z,15Z)/22:1(13Z)) (PMID 12235169); TG(20:3(5Z,8Z,11Z)/18:4(6Z,9Z,12Z,15Z)/24:1(15Z)) (PMID 12235169); TG(20:3(5Z,8Z,11Z)/18:4(6Z,9Z,12Z,15Z)/18:2(9Z,12Z)) (PMID 12235169); TG(20:3(5Z,8Z,11Z)/18:4(6Z,9Z,12Z,15Z)/18:3(6Z,9Z,12Z)) (PMID 12235169); TG(20:3(5Z,8Z,11Z)/18:4(6Z,9Z,12Z,15Z)/20:2n6) (PMID 12235169); TG(20:3(5Z,8Z,11Z)/18:4(6Z,9Z,12Z,15Z)/20:3n6) (PMID 12235169); TG(20:3(5Z,8Z,11Z)/18:4(6Z,9Z,12Z,15Z)/20:4(5Z,8Z,11Z,14Z)) (PMID 12235169); TG(20:3(5Z,8Z,11Z)/18:4(6Z,9Z,12Z,15Z)/22:2(13Z,16Z)) (PMID 12235169); TG(20:3(5Z,8Z,11Z)/18:4(6Z,9Z,12Z,15Z)/22:4(7Z,10Z,13Z,16Z)) (PMID 12235169); TG(20:3(5Z,8Z,11Z)/18:4(6Z,9Z,12Z,15Z)/22:5(4Z,7Z,10Z,13Z,16Z)) (PMID 12235169); TG(20:3(5Z,8Z,11Z)/18:4(6Z,9Z,12Z,15Z)/18:3(9Z,12Z,15Z)) (PMID 12235169); TG(20:3(5Z,8Z,11Z)/18:4(6Z,9Z,12Z,15Z)/18:4(6Z,9Z,12Z,15Z)) (PMID 12235169); TG(20:3(5Z,8Z,11Z)/18:4(6Z,9Z,12Z,15Z)/20:4(8Z,11Z,14Z,17Z)) (PMID 12235169); TG(20:3(5Z,8Z,11Z)/18:4(6Z,9Z,12Z,15Z)/20:5(5Z,8Z,11Z,14Z,17Z)) (PMID 12235169); TG(20:3(5Z,8Z,11Z)/18:4(6Z,9Z,12Z,15Z)/22:5(7Z,10Z,13Z,16Z,19Z)) (PMID 12235169); TG(20:3(5Z,8Z,11Z)/18:4(6Z,9Z,12Z,15Z)/22:6(4Z,7Z,10Z,13Z,16Z,19Z)) (PMID 12235169); TG(20:3(5Z,8Z,11Z)/18:4(6Z,9Z,12Z,15Z)/O-18:0) (PMID 12235169); TG(20:3(5Z,8Z,11Z)/20:4(8Z,11Z,14Z,17Z)/20:3(5Z,8Z,11Z)) (PMID 12235169); TG(20:3(5Z,8Z,11Z)/20:4(8Z,11Z,14Z,17Z)/22:1(13Z)) (PMID 12235169); TG(20:3(5Z,8Z,11Z)/20:4(8Z,11Z,14Z,17Z)/24:1(15Z)) (PMID 12235169); TG(20:3(5Z,8Z,11Z)/20:4(8Z,11Z,14Z,17Z)/18:2(9Z,12Z)) (PMID 12235169); TG(20:3(5Z,8Z,11Z)/20:4(8Z,11Z,14Z,17Z)/18:3(6Z,9Z,12Z)) (PMID 12235169); TG(20:3(5Z,8Z,11Z)/20:4(8Z,11Z,14Z,17Z)/20:2n6) (PMID 12235169); TG(20:3(5Z,8Z,11Z)/20:4(8Z,11Z,14Z,17Z)/20:3n6) (PMID 12235169); TG(20:3(5Z,8Z,11Z)/20:4(8Z,11Z,14Z,17Z)/20:4(5Z,8Z,11Z,14Z)) (PMID 12235169); TG(20:3(5Z,8Z,11Z)/20:4(8Z,11Z,14Z,17Z)/22:2(13Z,16Z)) (PMID 12235169); TG(20:3(5Z,8Z,11Z)/20:4(8Z,11Z,14Z,17Z)/22:4(7Z,10Z,13Z,16Z)) (PMID 12235169); TG(20:3(5Z,8Z,11Z)/20:4(8Z,11Z,14Z,17Z)/22:5(4Z,7Z,10Z,13Z,16Z)) (PMID 12235169); TG(20:3(5Z,8Z,11Z)/20:4(8Z,11Z,14Z,17Z)/18:3(9Z,12Z,15Z)) (PMID 12235169); TG(20:3(5Z,8Z,11Z)/20:4(8Z,11Z,14Z,17Z)/18:4(6Z,9Z,12Z,15Z)) (PMID 12235169); TG(20:3(5Z,8Z,11Z)/20:4(8Z,11Z,14Z,17Z)/20:4(8Z,11Z,14Z,17Z)) (PMID 12235169); TG(20:3(5Z,8Z,11Z)/20:4(8Z,11Z,14Z,17Z)/20:5(5Z,8Z,11Z,14Z,17Z)) (PMID 12235169); TG(20:3(5Z,8Z,11Z)/20:4(8Z,11Z,14Z,17Z)/22:5(7Z,10Z,13Z,16Z,19Z)) (PMID 12235169); TG(20:3(5Z,8Z,11Z)/20:4(8Z,11Z,14Z,17Z)/22:6(4Z,7Z,10Z,13Z,16Z,19Z)) (PMID 12235169); TG(20:3(5Z,8Z,11Z)/20:4(8Z,11Z,14Z,17Z)/O-18:0) (PMID 12235169); TG(20:3(5Z,8Z,11Z)/20:5(5Z,8Z,11Z,14Z,17Z)/20:3(5Z,8Z,11Z)) (PMID 12235169); TG(20:3(5Z,8Z,11Z)/20:5(5Z,8Z,11Z,14Z,17Z)/22:1(13Z)) (PMID 12235169); TG(20:3(5Z,8Z,11Z)/20:5(5Z,8Z,11Z,14Z,17Z)/24:1(15Z)) (PMID 12235169); TG(20:3(5Z,8Z,11Z)/20:5(5Z,8Z,11Z,14Z,17Z)/18:2(9Z,12Z)) (PMID 12235169); TG(20:3(5Z,8Z,11Z)/20:5(5Z,8Z,11Z,14Z,17Z)/18:3(6Z,9Z,12Z)) (PMID 12235169); TG(20:3(5Z,8Z,11Z)/20:5(5Z,8Z,11Z,14Z,17Z)/20:2n6) (PMID 12235169); TG(20:3(5Z,8Z,11Z)/20:5(5Z,8Z,11Z,14Z,17Z)/20:3n6) (PMID 12235169); TG(20:3(5Z,8Z,11Z)/20:5(5Z,8Z,11Z,14Z,17Z)/20:4(5Z,8Z,11Z,14Z)) (PMID 12235169); TG(20:3(5Z,8Z,11Z)/20:5(5Z,8Z,11Z,14Z,17Z)/22:2(13Z,16Z)) (PMID 12235169); TG(20:3(5Z,8Z,11Z)/20:5(5Z,8Z,11Z,14Z,17Z)/22:4(7Z,10Z,13Z,16Z)) (PMID 12235169); TG(20:3(5Z,8Z,11Z)/20:5(5Z,8Z,11Z,14Z,17Z)/22:5(4Z,7Z,10Z,13Z,16Z)) (PMID 12235169); TG(20:3(5Z,8Z,11Z)/20:5(5Z,8Z,11Z,14Z,17Z)/18:3(9Z,12Z,15Z)) (PMID 12235169); TG(20:3(5Z,8Z,11Z)/20:5(5Z,8Z,11Z,14Z,17Z)/18:4(6Z,9Z,12Z,15Z)) (PMID 12235169); TG(20:3(5Z,8Z,11Z)/20:5(5Z,8Z,11Z,14Z,17Z)/20:4(8Z,11Z,14Z,17Z)) (PMID 12235169); TG(20:3(5Z,8Z,11Z)/20:5(5Z,8Z,11Z,14Z,17Z)/20:5(5Z,8Z,11Z,14Z,17Z)) (PMID 12235169); TG(20:3(5Z,8Z,11Z)/20:5(5Z,8Z,11Z,14Z,17Z)/22:5(7Z,10Z,13Z,16Z,19Z)) (PMID 12235169); TG(20:3(5Z,8Z,11Z)/20:5(5Z,8Z,11Z,14Z,17Z)/22:6(4Z,7Z,10Z,13Z,16Z,19Z)) (PMID 12235169); TG(20:3(5Z,8Z,11Z)/20:5(5Z,8Z,11Z,14Z,17Z)/O-18:0) (PMID 12235169); TG(20:3(5Z,8Z,11Z)/22:5(7Z,10Z,13Z,16Z,19Z)/20:3(5Z,8Z,11Z)) (PMID 12235169); TG(20:3(5Z,8Z,11Z)/22:5(7Z,10Z,13Z,16Z,19Z)/22:1(13Z)) (PMID 12235169); TG(20:3(5Z,8Z,11Z)/22:5(7Z,10Z,13Z,16Z,19Z)/24:1(15Z)) (PMID 12235169); TG(20:3(5Z,8Z,11Z)/22:5(7Z,10Z,13Z,16Z,19Z)/18:2(9Z,12Z)) (PMID 12235169); TG(20:3(5Z,8Z,11Z)/22:5(7Z,10Z,13Z,16Z,19Z)/18:3(6Z,9Z,12Z)) (PMID 12235169); TG(20:3(5Z,8Z,11Z)/22:5(7Z,10Z,13Z,16Z,19Z)/20:2n6) (PMID 12235169); TG(20:3(5Z,8Z,11Z)/22:5(7Z,10Z,13Z,16Z,19Z)/20:3n6) (PMID 12235169); TG(20:3(5Z,8Z,11Z)/22:5(7Z,10Z,13Z,16Z,19Z)/20:4(5Z,8Z,11Z,14Z)) (PMID 12235169); TG(20:3(5Z,8Z,11Z)/22:5(7Z,10Z,13Z,16Z,19Z)/22:2(13Z,16Z)) (PMID 12235169); TG(20:3(5Z,8Z,11Z)/22:5(7Z,10Z,13Z,16Z,19Z)/22:4(7Z,10Z,13Z,16Z)) (PMID 12235169); TG(20:3(5Z,8Z,11Z)/22:5(7Z,10Z,13Z,16Z,19Z)/22:5(4Z,7Z,10Z,13Z,16Z)) (PMID 12235169); TG(20:3(5Z,8Z,11Z)/22:5(7Z,10Z,13Z,16Z,19Z)/18:3(9Z,12Z,15Z)) (PMID 12235169); TG(20:3(5Z,8Z,11Z)/22:5(7Z,10Z,13Z,16Z,19Z)/18:4(6Z,9Z,12Z,15Z)) (PMID 12235169); TG(20:3(5Z,8Z,11Z)/22:5(7Z,10Z,13Z,16Z,19Z)/20:4(8Z,11Z,14Z,17Z)) (PMID 12235169); TG(20:3(5Z,8Z,11Z)/22:5(7Z,10Z,13Z,16Z,19Z)/20:5(5Z,8Z,11Z,14Z,17Z)) (PMID 12235169); TG(20:3(5Z,8Z,11Z)/22:5(7Z,10Z,13Z,16Z,19Z)/22:5(7Z,10Z,13Z,16Z,19Z)) (PMID 12235169); TG(20:3(5Z,8Z,11Z)/22:5(7Z,10Z,13Z,16Z,19Z)/22:6(4Z,7Z,10Z,13Z,16Z,19Z)) (PMID 12235169); TG(20:3(5Z,8Z,11Z)/22:5(7Z,10Z,13Z,16Z,19Z)/O-18:0) (PMID 12235169); TG(20:3(5Z,8Z,11Z)/22:6(4Z,7Z,10Z,13Z,16Z,19Z)/20:3(5Z,8Z,11Z)) (PMID 12235169); TG(20:3(5Z,8Z,11Z)/22:6(4Z,7Z,10Z,13Z,16Z,19Z)/22:1(13Z)) (PMID 12235169); TG(20:3(5Z,8Z,11Z)/22:6(4Z,7Z,10Z,13Z,16Z,19Z)/24:1(15Z)) (PMID 12235169); TG(20:3(5Z,8Z,11Z)/22:6(4Z,7Z,10Z,13Z,16Z,19Z)/18:2(9Z,12Z)) (PMID 12235169); TG(20:3(5Z,8Z,11Z)/22:6(4Z,7Z,10Z,13Z,16Z,19Z)/18:3(6Z,9Z,12Z)) (PMID 12235169); TG(20:3(5Z,8Z,11Z)/22:6(4Z,7Z,10Z,13Z,16Z,19Z)/20:2n6) (PMID 12235169); TG(20:3(5Z,8Z,11Z)/22:6(4Z,7Z,10Z,13Z,16Z,19Z)/20:3n6) (PMID 12235169); TG(20:3(5Z,8Z,11Z)/22:6(4Z,7Z,10Z,13Z,16Z,19Z)/20:4(5Z,8Z,11Z,14Z)) (PMID 12235169); TG(20:3(5Z,8Z,11Z)/22:6(4Z,7Z,10Z,13Z,16Z,19Z)/22:2(13Z,16Z)) (PMID 12235169); TG(20:3(5Z,8Z,11Z)/22:6(4Z,7Z,10Z,13Z,16Z,19Z)/22:4(7Z,10Z,13Z,16Z)) (PMID 12235169); TG(20:3(5Z,8Z,11Z)/22:6(4Z,7Z,10Z,13Z,16Z,19Z)/22:5(4Z,7Z,10Z,13Z,16Z)) (PMID 12235169); TG(20:3(5Z,8Z,11Z)/22:6(4Z,7Z,10Z,13Z,16Z,19Z)/18:3(9Z,12Z,15Z)) (PMID 12235169); TG(20:3(5Z,8Z,11Z)/22:6(4Z,7Z,10Z,13Z,16Z,19Z)/18:4(6Z,9Z,12Z,15Z)) (PMID 12235169); TG(20:3(5Z,8Z,11Z)/22:6(4Z,7Z,10Z,13Z,16Z,19Z)/20:4(8Z,11Z,14Z,17Z)) (PMID 12235169); TG(20:3(5Z,8Z,11Z)/22:6(4Z,7Z,10Z,13Z,16Z,19Z)/20:5(5Z,8Z,11Z,14Z,17Z)) (PMID 12235169); TG(20:3(5Z,8Z,11Z)/22:6(4Z,7Z,10Z,13Z,16Z,19Z)/22:5(7Z,10Z,13Z,16Z,19Z)) (PMID 12235169); TG(20:3(5Z,8Z,11Z)/22:6(4Z,7Z,10Z,13Z,16Z,19Z)/22:6(4Z,7Z,10Z,13Z,16Z,19Z)) (PMID 12235169); TG(20:3(5Z,8Z,11Z)/22:6(4Z,7Z,10Z,13Z,16Z,19Z)/O-18:0) (PMID 12235169); TG(20:3(5Z,8Z,11Z)/O-18:0/20:3(5Z,8Z,11Z)) (PMID 12235169); TG(20:3(5Z,8Z,11Z)/O-18:0/22:1(13Z)) (PMID 12235169); TG(20:3(5Z,8Z,11Z)/O-18:0/24:1(15Z)) (PMID 12235169); TG(20:3(5Z,8Z,11Z)/O-18:0/18:2(9Z,12Z)) (PMID 12235169); TG(20:3(5Z,8Z,11Z)/O-18:0/18:3(6Z,9Z,12Z)) (PMID 12235169); TG(20:3(5Z,8Z,11Z)/O-18:0/20:2n6) (PMID 12235169); TG(20:3(5Z,8Z,11Z)/O-18:0/20:3n6) (PMID 12235169); TG(20:3(5Z,8Z,11Z)/O-18:0/20:4(5Z,8Z,11Z,14Z)) (PMID 12235169); TG(20:3(5Z,8Z,11Z)/O-18:0/22:2(13Z,16Z)) (PMID 12235169); TG(20:3(5Z,8Z,11Z)/O-18:0/22:4(7Z,10Z,13Z,16Z)) (PMID 12235169); TG(20:3(5Z,8Z,11Z)/O-18:0/22:5(4Z,7Z,10Z,13Z,16Z)) (PMID 12235169); TG(20:3(5Z,8Z,11Z)/O-18:0/18:3(9Z,12Z,15Z)) (PMID 12235169); TG(20:3(5Z,8Z,11Z)/O-18:0/18:4(6Z,9Z,12Z,15Z)) (PMID 12235169); TG(20:3(5Z,8Z,11Z)/O-18:0/20:4(8Z,11Z,14Z,17Z)) (PMID 12235169); TG(20:3(5Z,8Z,11Z)/O-18:0/20:5(5Z,8Z,11Z,14Z,17Z)) (PMID 12235169); TG(20:3(5Z,8Z,11Z)/O-18:0/22:5(7Z,10Z,13Z,16Z,19Z)) (PMID 12235169); TG(20:3(5Z,8Z,11Z)/O-18:0/22:6(4Z,7Z,10Z,13Z,16Z,19Z)) (PMID 12235169); TG(22:1(13Z)/14:0/22:1(13Z)) (PMID 12235169); TG(22:1(13Z)/14:0/24:1(15Z)) (PMID 12235169); TG(22:1(13Z)/14:0/18:2(9Z,12Z)) (PMID 12235169); TG(22:1(13Z)/14:0/18:3(6Z,9Z,12Z)) (PMID 12235169); TG(22:1(13Z)/14:0/20:2n6) (PMID 12235169); TG(22:1(13Z)/14:0/20:3n6) (PMID 12235169); TG(22:1(13Z)/14:0/20:4(5Z,8Z,11Z,14Z)) (PMID 12235169); TG(22:1(13Z)/14:0/22:2(13Z,16Z)) (PMID 12235169); TG(22:1(13Z)/14:0/22:4(7Z,10Z,13Z,16Z)) (PMID 12235169); TG(22:1(13Z)/14:0/22:5(4Z,7Z,10Z,13Z,16Z)) (PMID 12235169); TG(22:1(13Z)/14:0/18:3(9Z,12Z,15Z)) (PMID 12235169); TG(22:1(13Z)/14:0/18:4(6Z,9Z,12Z,15Z)) (PMID 12235169); TG(22:1(13Z)/14:0/20:4(8Z,11Z,14Z,17Z)) (PMID 12235169); TG(22:1(13Z)/14:0/20:5(5Z,8Z,11Z,14Z,17Z)) (PMID 12235169); TG(22:1(13Z)/14:0/22:5(7Z,10Z,13Z,16Z,19Z)) (PMID 12235169); TG(22:1(13Z)/14:0/22:6(4Z,7Z,10Z,13Z,16Z,19Z)) (PMID 12235169); TG(22:1(13Z)/14:0/O-18:0) (PMID 12235169); TG(22:1(13Z)/15:0/22:1(13Z)) (PMID 12235169); TG(22:1(13Z)/15:0/24:1(15Z)) (PMID 12235169)

Protein: Long-chain fatty acid transport protein 1 (gene SLC27A1, UniProt Q6PCB7, HMDBP03176, locus 19p13.11); also called FATP-1, Fatty acid transport protein 1, Solute carrier family 27 member 1 (part 23 of 38)